JCP8151B.KEGGprot (emmamglass/reconstructor): Glycerolipid metabolism
Organism: an organism or community that the file does not name
5 reactions and 8 genes.
The model file names no subsystems; reactions are grouped by the subsystem or pathway that their identifiers have in BiGG, VMH, KEGG or MetaCyc, so a group may be only a fragment of its pathway.
Identifiers like ctet:BN906_02139 are KEGG genes, often of other species, which seem to stand in for this genome's matching genes.

1. Phosphatidylglycerol:Membrane-Derived-Oligosaccharide-D-Glucose Glycerophosphotransferase (rxn06850_c), EC 2.7.8.20
   Diglucosyl-diacylglycerol + Phosphatidylglycerol <-> Glycerophosphoglycoglycerolipid + 1,2-Diacyl-sn-glycerol  (cytosol)
   Genes: ctet:BN906_02139

2. ATP:1,2-diacylglycerol 3-phosphotransferase (rxn06139_c), EC 2.7.1.107
   1,2-Diacyl-sn-glycerol + ATP <-> 1,2-diacyl-sn-glycerol 3-phosphate + ADP + H+  (cytosol)
   Genes: apr:Apre_0330 or bdn:BBDE_0462

3. Acyl-Coa:1-Acyl-Sn-Glycerol-3-Phosphate 2-O-Acyltransferase (rxn06140_c), EC 2.3.1.51
   CoA + 2 H+ + 1,2-diacyl-sn-glycerol 3-phosphate <-> 1-Acyl-sn-glycerol 3-phosphate + Acyl-CoA  (cytosol)
   Genes: gvg:HMPREF0421_20601 or aey:CDG81_06980

4. UDPglucose:1,2-diacylglycerol 3-D-glucosyltransferase (rxn06219_c), EC 2.4.1.157, 2.4.1.336
   UDP-glucose + 1,2-Diacyl-sn-glycerol <-> Glcbeta1->3acyl2Gro + UDP  (cytosol)
   Genes: gvg:HMPREF0421_20434

5. Sn-Glycerol-3-Phosphate Phosphohydrolase (rxn00610_c), EC 3.1.3.21
   Glycerol-3-phosphate + H2O -> Glycerol + Phosphate  (cytosol)
   Genes: gom:D7316_01316 or gvh:HMPREF9231_0959